A KEGG organism pathway
Organism: Candidatus Saccharibacteria bacterium GW2011_GWC2_44_17 (Prokaryotes > Bacteria > Bacteria incertae sedis > unclassified Saccharibacteria)
Derived from the reference map by orthology, which does not show that the pathway is active here.
Only part of this genome's gene assignments is listed here.

Reactions:
- L-Selenomethionine => Selenomethionyl-tRNA(Met). ATP + L-Selenomethionine + tRNA(Met) <=> AMP + Diphosphate + Selenomethionyl-tRNA(Met) (R04773, EC 6.1.1.10). Catalysed by methionyl-tRNA synthetase: metG (UW38_C0001G0449).

Name of this pathway: Selenocompound metabolism - Candidatus Saccharibacteria bacterium GW2011_GWC2_44_17
KEGG pathway sbag00450
Class: Metabolism > Metabolism of other amino acids
